Pathway: Photosynthesis - antenna proteins - Microcystis sp. BLCC-F210
KEGG pathway mibl00196
Organism: Microcystis sp. BLCC-F210 (Prokaryotes > Bacteria > Cyanobacteriota > Microcystis)
The steps and any description are KEGG's general ones. This genome's genes are matched to them by orthology.
Only part of this genome's gene assignments is listed here.
Class: Metabolism > Energy metabolism

The chlorophyll-binding subunits of photosystems I and II are internal antenna light-harvesting proteins of oxygenic photosynthesis. The antenna proteins that exist in phycobilisomes in cyanobacteria and light-harvesting chlorophyll protein complexes in green plants act as peripheral antenna systems, enabling more efficient absorption of light energy.

Genes
* apcB (ACE3JL_18335): allophycocyanin beta subunit [K02093]
* apcB (ACE3JL_00365): phycobilisome core component [K02097]
* cpcA (ACE3JL_20385): phycocyanin alpha chain [K02284]
